One subsystem of Lactobacillus plantarum strain AG30 (Tjmoutinho/Lactobacillus), a genome-scale metabolic model of Lactiplantibacillus plantarum: 8 reactions and 6 genes.
The model file names no subsystems; reactions are grouped by the subsystem or pathway that their identifiers have in BiGG, VMH, KEGG or MetaCyc, so a group may be only a fragment of its pathway.

1. D-ribulose 5-phosphate formate-lyase (L-3,4-dihydroxybutan-2-one 4-phosphate-forming), EC 4.1.99.12
   D-Ribulose5-phosphate => Formate + H+ + 3-4-dihydroxy-2-butanone4-phosphate  (cytosol)
   Genes: 1590_._141_._peg_._3283 and 1590_._141_._peg_._3283

2. 5-amino-6-(D-ribitylamino)uracil butanedionetransferase, EC 2.5.1.78
   4--1-D-Ribitylamino-5-aminouracil + 3-4-dihydroxy-2-butanone4-phosphate <=> 2 H2O + Phosphate + H+ + 6-7-Dimethyl-8--1-D-ribityllumazine  (cytosol)
   Genes: 1590_._141_._peg_._3282

3. 6,7-Dimethyl-8-(1-D-ribityl)lumazine:6,7-dimethyl-8-(1-D-ribityl)lumazine 2,3-butanediyltransferase, EC 2.5.1.9
   H+ + 2 6-7-Dimethyl-8--1-D-ribityllumazine => Riboflavin + 4--1-D-Ribitylamino-5-aminouracil  (cytosol)
   Genes: 1590_._141_._peg_._3284

4. ATP:riboflavin 5'-phosphotransferase, EC 2.7.1.26
   ATP + Riboflavin <=> ADP + FMN + H+  (cytosol)
   Genes: (1590_._141_._peg_._208 or 1590_._141_._peg_._583) and (1590_._141_._peg_._208 or 1590_._141_._peg_._583)

5. ATP:FMN adenylyltransferase, EC 2.7.7.2
   ATP + FMN => PPi + FAD  (cytosol)
   Genes: (1590_._141_._peg_._208 or 1590_._141_._peg_._583) and (1590_._141_._peg_._208 or 1590_._141_._peg_._583)

6. GTP 7,8-8,9-dihydrolase (diphosphate-forming), EC 3.5.4.25
   3 H2O + GTP => PPi + Formate + 3 H+ + 2,5-Diamino-6-(5'-phosphoribosylamino)-4-pyrimidineone  (cytosol)
   Genes: 1590_._141_._peg_._3283

7. 2,5-Diamino-6-hydroxy-4-(5-phosphoribosylamino)-pyrimidine 2-aminohydrolase, EC 3.5.4.26
   H2O + H+ + 2,5-Diamino-6-(5'-phosphoribosylamino)-4-pyrimidineone => NH3 + 5-Amino-6--5-phosphoribosylaminouracil  (cytosol)
   Genes: 1590_._141_._peg_._3285 and 1590_._141_._peg_._3285

8. 5-amino-6-(5-phosphoribitylamino)uracil:NADP+ 1'-oxidoreductase, EC 1.1.1.193
   NADP + 5-Amino-6--5-phosphoribitylaminouracil <=> NADPH + H+ + 5-Amino-6--5-phosphoribosylaminouracil  (cytosol)
   Genes: 1590_._141_._peg_._3285 or 1590_._141_._peg_._3285

Subsystem: Riboflavin metabolism